One subsystem of NT5025 (franciscozorrilla/melanie_screen_GEMs), a genome-scale metabolic model of an organism or community that the file does not name: 4 reactions and 4 genes.
The model file names no subsystems; reactions are grouped by the subsystem or pathway that their identifiers have in BiGG, VMH, KEGG or MetaCyc, so a group may be only a fragment of its pathway.

- Acetoacetate + Succinyl-CoA -> Acetoacetyl-CoA + Succinate in the cytosol. 3-oxoacid CoA-transferase (Succinyl-CoA: acetoacetate) (EC 2.8.3.5), encoded by NZ_CP022122_1_1446 or NZ_CP022122_1_1945 or (NZ_CP022122_1_1244 and NZ_CP022122_1_1945).
- Gamma-hydroxybutyrate + Succinyl-CoA <-> Succinate + 4-Hydroxybutanoyl-CoA in the cytosol. 3-oxoacid CoA-transferase (Succinyl-CoA: 4-hydroxybutanoate), encoded by NZ_CP022122_1_1446.
- ATP + Phosphate + Pyruvate -> AMP + H+ + Phosphoenolpyruvate + Diphosphate in the cytosol. Pyruvate,phosphate dikinase. (EC 2.7.9.1), encoded by NZ_CP022122_1_1271.
- Vinylacetyl-CoA <-> Crotonoyl-CoA in the cytosol. Vinylacetyl-CoA Delta-isomerase (EC 5.3.3.3), no gene assigned.

Genes: NZ_CP022122_1_1446, NZ_CP022122_1_1945, NZ_CP022122_1_1244, NZ_CP022122_1_1271

Subsystem: Central Metabolism